Ligilactobacillus_salivarius_MAG_02__testmultiplegenomes.RAST.fbamodel (TheMEMOLab/SalmonMicrobialGenomeAtlas_SMGA): Terpenoid backbone biosynthesis
Organism: Ligilactobacillus salivarius
9 reactions and 6 genes.
The model file names no subsystems; reactions are grouped by the subsystem or pathway that their identifiers have in BiGG, VMH, KEGG or MetaCyc, so a group may be only a fragment of its pathway.

1. Mevalonate NADP plus oxidoreductase CoA acylating (rxn01501_c0), EC 1.1.1.34
   2 NADPH + 2 H+ + HMG-CoA => 2 NADP + CoA + Mevalonic acid  (cytosol_0)
   Genes: Ligilactobacillus_salivarius_MAG_02__testmultiplegenomes.RAST.CDS.1238

2. ATP:(R)-mevalonate 5-phosphotransferase (rxn01607_c0), EC 2.7.1.36
   ATP + Mevalonic acid => ADP + H+ + 5-phosphomevalonate  (cytosol_0)
   Genes: Ligilactobacillus_salivarius_MAG_02__testmultiplegenomes.RAST.CDS.851

3. ATP:(R)-5-phosphomevalonate phosphotransferase (rxn02322_c0), EC 2.7.4.2
   ATP + H+ + 5-phosphomevalonate => ADP + 5-diphosphomevalonate  (cytosol_0)
   Genes: Ligilactobacillus_salivarius_MAG_02__testmultiplegenomes.RAST.CDS.849

4. ATP R 5 diphosphomevalonate carboxy lyase adding ATP isopentenyl diphosphate forming (rxn00829_c0), EC 4.1.1.33
   ATP + 5-diphosphomevalonate => ADP + Phosphate + CO2 + Isopentenyldiphosphate  (cytosol_0)
   Genes: Ligilactobacillus_salivarius_MAG_02__testmultiplegenomes.RAST.CDS.850

5. Isopentenyl-diphosphate delta3-delta2-isomerase (rxn00830_c0), EC 5.3.3.2
   Isopentenyldiphosphate <=> DMAPP  (cytosol_0)
   Genes: Ligilactobacillus_salivarius_MAG_02__testmultiplegenomes.RAST.CDS.848

6. Dimethylallyl-diphosphate:isopentenyl-diphosphate (rxn01213_c0), EC 2.5.1.1
   Isopentenyldiphosphate + DMAPP => PPi + Geranyldiphosphate + H+  (cytosol_0)
   Genes: unknown gene

7. Geranyl-diphosphate:isopentenyl-diphosphate geranyltrans-transferase (rxn01466_c0), EC 2.5.1.10
   Isopentenyldiphosphate + Geranyldiphosphate => PPi + H+ + Farnesyldiphosphate  (cytosol_0)
   Genes: Ligilactobacillus_salivarius_MAG_02__testmultiplegenomes.RAST.CDS.884

8. (2E,6E)-farnesyl-diphosphate:isopentenyl-diphosphate farnesyltranstransferase (adding 4 isopentenyl units) (rxn16108_c0), EC 2.5.1.30
   4 Isopentenyldiphosphate + Farnesyldiphosphate => 4 PPi + 4 H+ + all-trans-Heptaprenyl diphosphate  (cytosol_0)
   Genes: unknown gene

9. 2E 6E farnesyl diphosphate isopentenyl diphosphate cistransferase adding 8 isopentenyl units (rxn04308_c0), EC 2.5.1.31
   7 Isopentenyldiphosphate + trans,trans,cis-Geranylgeranyl diphosphate => 7 PPi + Bactoprenyl diphosphate + 7 H+  (cytosol_0)
   Genes: unknown gene

Genes: Ligilactobacillus_salivarius_MAG_02__testmultiplegenomes.RAST.CDS.848, Ligilactobacillus_salivarius_MAG_02__testmultiplegenomes.RAST.CDS.1238, Ligilactobacillus_salivarius_MAG_02__testmultiplegenomes.RAST.CDS.850, Ligilactobacillus_salivarius_MAG_02__testmultiplegenomes.RAST.CDS.851, Ligilactobacillus_salivarius_MAG_02__testmultiplegenomes.RAST.CDS.849, Ligilactobacillus_salivarius_MAG_02__testmultiplegenomes.RAST.CDS.884